One subsystem of bin72.mdl (vicru93/Community-scale-metabolic-modelling-in-AD), a genome-scale metabolic model of an organism or community that the file does not name: 3 reactions and 8 genes.
The model file names no subsystems; reactions are grouped by the subsystem or pathway that their identifiers have in BiGG, VMH, KEGG or MetaCyc, so a group may be only a fragment of its pathway.

- L-Aspartate + H+ → CO2 + beta-Alanine in the cytosol. L-aspartate 1-carboxy-lyase (beta-alanine-forming) (EC 4.1.1.11, 4.1.1.15), encoded by bin72.fa_assembly.RAST.CDS.673_mRNA and bin72.fa_assembly.RAST.CDS.673.
- NADH + 2 H+ + beta-Alanine ⇌ H2O + NAD + 3-Aminopropanal in the cytosol. 3-aminopropanal:NAD+ oxidoreductase (EC 1.2.1.3, 1.2.1.5, 1.2.1.-, 1.2.1.19), encoded by bin72.fa_assembly.RAST.CDS.629 and bin72.fa_assembly.RAST.CDS.488 and bin72.fa_assembly.RAST.CDS.629_mRNA and bin72.fa_assembly.RAST.CDS.488_mRNA.
- ATP + beta-Alanine + Pantoate → PPi + AMP + 2 H+ + PAN in the cytosol. (R)-Pantoate:beta-alanine ligase (AMP-forming) (EC 6.3.2.1), encoded by bin72.fa_assembly.RAST.CDS.672_mRNA and bin72.fa_assembly.RAST.CDS.672.

Genes: bin72.fa_assembly.RAST.CDS.673_mRNA, bin72.fa_assembly.RAST.CDS.673, bin72.fa_assembly.RAST.CDS.629, bin72.fa_assembly.RAST.CDS.488, bin72.fa_assembly.RAST.CDS.629_mRNA, bin72.fa_assembly.RAST.CDS.488_mRNA, bin72.fa_assembly.RAST.CDS.672_mRNA, bin72.fa_assembly.RAST.CDS.672

Subsystem: beta-Alanine metabolism